AGORA2 Selenomonas ruminantium L14: CoA synthesis
Organism: Selenomonas ruminantium L14
9 reactions and 8 genes.

1. acyl-carrier protein synthase, EC 2.7.8.7
   apoprotein + CoA → acyl carrier protein + H+ + adenosine 3,5-bismonophosphate(4-)  (cytosol)
   Genes: Selenomonas_ruminantium_L14__.RAST.CDS.2097

2. 2 dehydropantoate 2 reductase, EC 1.1.1.169
   2-Dehydropantoate + H+ + NADPH ⇌ NADP+ + (R)-Pantoate  (cytosol)
   Genes: Selenomonas_ruminantium_L14__.RAST.CDS.2526 or Selenomonas_ruminantium_L14__.RAST.CDS.1004

3. pantothenate synthase, EC 6.3.2.1
   beta-alanine + ATP + (R)-Pantoate → AMP + H+ + (R)-Pantothenate + Diphosphate  (cytosol)
   Genes: Selenomonas_ruminantium_L14__.RAST.CDS.209

4. Pantothenate Kinase, EC 2.7.1.33
   ATP + (R)-Pantothenate → D-4-Phosphopantothenate + ADP + H+  (cytosol)
   Genes: Selenomonas_ruminantium_L14__.RAST.CDS.1177

5. Phosphopantothenate-Cysteine Ligase, EC 6.3.2.-, 6.3.2.5
   D-4-Phosphopantothenate + ATP + L-cysteine → N-((R)-4-Phosphopantothenoyl)-L-cysteine + AMP + H+ + Diphosphate  (cytosol)
   Genes: Selenomonas_ruminantium_L14__.RAST.CDS.936

6. Phosphopantothenoylcysteine Decarboxylase, EC 4.1.1.36
   N-((R)-4-Phosphopantothenoyl)-L-cysteine + H+ → CO2 + Pantetheine 4-phosphate  (cytosol)
   Genes: Selenomonas_ruminantium_L14__.RAST.CDS.936 and Selenomonas_ruminantium_L14__.RAST.CDS.936

7. Phosphopantetheine Adenylyltransferase (Ec 2.7.7.3)
   ATP + H+ + Pantetheine 4-phosphate → Dephospho-CoA + Diphosphate  (cytosol)
   Genes: Selenomonas_ruminantium_L14__.RAST.CDS.1993

8. Dephospho Coenzyme A Kinase, EC 2.7.1.24
   ATP + Dephospho-CoA → ADP + CoA + H+  (cytosol)
   Genes: Selenomonas_ruminantium_L14__.RAST.CDS.787

9. (R)-4-Phosphopantothenate:L-Cysteine Ligase Ec:6.3.2.5
   D-4-Phosphopantothenate + CTP + L-cysteine → N-((R)-4-Phosphopantothenoyl)-L-cysteine + CMP + H+ + Diphosphate  (cytosol)
   Genes: Selenomonas_ruminantium_L14__.RAST.CDS.936